A KEGG organism pathway
Organism: Rickettsia prowazekii RpGvF24 (Prokaryotes > Bacteria > Alphaproteobacteria > Rickettsia)
The steps and any description are KEGG's general ones. This genome's genes are matched to them by orthology.

Reactions:
* Acetyl-CoA <=> Acetoacetyl-CoA. 2 Acetyl-CoA <=> CoA + Acetoacetyl-CoA (R00238, EC 2.3.1.9). Catalysed by acetyl-CoA C-acetyltransferase: MA7_03560.
* Succinate <=> Fumarate. Quinone + Succinate <=> Hydroquinone + Fumarate (R02164, EC 1.3.5.1). Catalysed by succinate dehydrogenase flavoprotein subunit: sdhA (MA7_00620); succinate dehydrogenase iron-sulfur subunit: sdhB (MA7_00205); succinate dehydrogenase cytochrome b subunit: MA7_00610; succinate dehydrogenase membrane anchor subunit: MA7_00615.
* Crotonoyl-CoA <=> (S)-3-Hydroxybutanoyl-CoA. (S)-3-Hydroxybutanoyl-CoA <=> Crotonoyl-CoA + H2O (R03026, EC 4.2.1.17). Catalysed by 3-hydroxyacyl-CoA dehydrogenase / enoyl-CoA hydratase / 3-hydroxybutyryl-CoA epimerase: MA7_02675.
* (S)-3-Hydroxybutanoyl-CoA <=> Acetoacetyl-CoA. (S)-3-Hydroxybutanoyl-CoA + NAD+ <=> Acetoacetyl-CoA + NADH + H+ (R01975, EC 1.1.1.35). Catalysed by 3-hydroxyacyl-CoA dehydrogenase / enoyl-CoA hydratase / 3-hydroxybutyryl-CoA epimerase: MA7_02675.
* (S)-3-Hydroxybutanoyl-CoA <=> (R)-3-Hydroxybutanoyl-CoA (R03276, EC 5.1.2.3). Catalysed by 3-hydroxyacyl-CoA dehydrogenase / enoyl-CoA hydratase / 3-hydroxybutyryl-CoA epimerase: MA7_02675.
* (R)-3-Hydroxybutanoyl-CoA <=> Acetoacetyl-CoA. (R)-3-Hydroxybutanoyl-CoA + NADP+ <=> Acetoacetyl-CoA + NADPH + H+ (R01977, EC 1.1.1.36). Catalysed by acetoacetyl-CoA reductase: MA7_00160.
* (R)-3-Hydroxybutanoyl-CoA <=> Poly-beta-hydroxybutyrate. n (R)-3-Hydroxybutanoyl-CoA <=> Poly-beta-hydroxybutyrate + n CoA (R04254, EC 2.3.1.304). Catalysed by poly[(R)-3-hydroxyalkanoate] polymerase subunit PhaC: MA7_03565, MA7_03965.
* Poly-beta-hydroxybutyrate <=> (R)-3-((R)-3-Hydroxybutanoyloxy)butanoate. Poly-beta-hydroxybutyrate + H2O <=> Poly[(R)-3-hydroxybutanoate]x + (R)-3-((R)-3-Hydroxybutanoyloxy)butanoate (R05118, EC 3.1.1.75). Catalysed by poly(3-hydroxybutyrate) depolymerase: MA7_03265.

This pathway is Butanoate metabolism - Rickettsia prowazekii RpGvF24.
KEGG pathway rpv00650
Class: Metabolism > Carbohydrate metabolism
